# Citrate cycle (TCA cycle) - Prochlorococcus marinus MIT 9301
KEGG pathway pmg00020
Organism: Prochlorococcus marinus MIT 9301 (Prokaryotes > Bacteria > Cyanobacteriota > Prochlorococcus)
The steps and any description are KEGG's general ones. This genome's genes are matched to them by orthology.
Class: Metabolism > Carbohydrate metabolism

Citrate cycle, first carbon oxidation, oxaloacetate => 2-oxoglutarate (module M00010, complete in this genome)
Step 1: Oxaloacetate + Acetyl-CoA <=> Citrate. Citrate + CoA <=> Acetyl-CoA + H2O + Oxaloacetate (R00351, EC 2.3.3.1, 2.3.3.5). Catalysed by citrate synthase: gltA (P9301_01811).
Step 2: Citrate <=> Isocitrate. Citrate <=> cis-Aconitate + H2O (R01325, EC 4.2.1.3). Catalysed by aconitate hydratase 2 / 2-methylisocitrate dehydratase: acnB (P9301_18911). Then: Isocitrate <=> cis-Aconitate + H2O (R01900, EC 4.2.1.3). Catalysed by aconitate hydratase 2 / 2-methylisocitrate dehydratase: acnB. Alternatively: Citrate <=> Isocitrate (R01324, EC 4.2.1.3). Catalysed by aconitate hydratase 2 / 2-methylisocitrate dehydratase: acnB.
Step 3: Isocitrate => 2-Oxoglutarate. Isocitrate + NADP+ <=> Oxalosuccinate + NADPH + H+ (R01899, EC 1.1.1.42). Catalysed by isocitrate dehydrogenase: icd (P9301_17881). Then: Oxalosuccinate <=> 2-Oxoglutarate + CO2 (R00268, EC 1.1.1.42). Catalysed by isocitrate dehydrogenase: icd. Alternatively: Isocitrate + NADP+ <=> 2-Oxoglutarate + CO2 + NADPH + H+ (R00267, EC 1.1.1.42). Catalysed by isocitrate dehydrogenase: icd.

Pyruvate oxidation, pyruvate => acetyl-CoA (module M00307, complete in this genome)
Step 1: Pyruvate + Thiamin diphosphate => 2-(alpha-Hydroxyethyl)thiamine diphosphate. Pyruvate + Thiamin diphosphate <=> 2-(alpha-Hydroxyethyl)thiamine diphosphate + CO2 (R00014, EC 1.2.4.1). Catalysed by pyruvate dehydrogenase E1 component subunit alpha: acoA (P9301_14731); pyruvate dehydrogenase E1 component subunit beta: pdhB (P9301_09281).
Step 2: 2-(alpha-Hydroxyethyl)thiamine diphosphate + Enzyme N6-(lipoyl)lysine <=> [Dihydrolipoyllysine-residue acetyltransferase] S-acetyldihydrolipoyllysine + Thiamin diphosphate (R03270, EC 1.2.4.1). Catalysed by pyruvate dehydrogenase E1 component subunit alpha: acoA; pyruvate dehydrogenase E1 component subunit beta: pdhB.
Step 3: [Dihydrolipoyllysine-residue acetyltransferase] S-acetyldihydrolipoyllysine <=> Acetyl-CoA + Enzyme N6-(dihydrolipoyl)lysine. Acetyl-CoA + Enzyme N6-(dihydrolipoyl)lysine <=> CoA + [Dihydrolipoyllysine-residue acetyltransferase] S-acetyldihydrolipoyllysine (R02569, EC 2.3.1.12). Catalysed by pyruvate dehydrogenase E2 component (dihydrolipoyllysine-residue acetyltransferase): pdhC (P9301_04241).
Alternative to steps 1-3: Pyruvate => Acetyl-CoA. Pyruvate + CoA + NAD+ <=> Acetyl-CoA + CO2 + NADH + H+ (R00209, EC 1.2.1.104). Catalysed by pyruvate dehydrogenase E1 component subunit alpha: acoA; pyruvate dehydrogenase E1 component subunit beta: pdhB; dihydrolipoyl dehydrogenase: lpd (P9301_14831); pyruvate dehydrogenase E2 component (dihydrolipoyllysine-residue acetyltransferase): pdhC.
Step 4: Enzyme N6-(dihydrolipoyl)lysine <=> Enzyme N6-(lipoyl)lysine. Enzyme N6-(dihydrolipoyl)lysine + NAD+ <=> Enzyme N6-(lipoyl)lysine + NADH + H+ (R07618, EC 1.8.1.4). Catalysed by dihydrolipoyl dehydrogenase: lpd.

Citrate cycle (TCA cycle, Krebs cycle) (module M00009, partly present)
Step 1: Acetyl-CoA + Oxaloacetate <=> Citrate. Reaction R00351 (gltA), as in step 1 of module M00010.
Step 2: Citrate <=> Isocitrate. Reaction R01325 (acnB), as in step 2 of module M00010. Then: Reaction R01900 (acnB), as in step 2 of module M00010. Alternatively: Reaction R01324 (acnB), as in step 2 of module M00010.
Step 3: Isocitrate => 2-Oxoglutarate. Reaction R01899 (icd), as in step 3 of module M00010. Then: Reaction R00268 (icd), as in step 3 of module M00010. Alternatively: Reaction R00267 (icd), as in step 3 of module M00010.
Step 4: 2-Oxoglutarate + Enzyme N6-(lipoyl)lysine => [Dihydrolipoyllysine-residue succinyltransferase] S-succinyldihydrolipoyllysine. Reaction R00621 then R03316 or R01700. No gene is listed for this step.
Step 5: [Dihydrolipoyllysine-residue succinyltransferase] S-succinyldihydrolipoyllysine <=> Succinyl-CoA + Enzyme N6-(dihydrolipoyl)lysine. Reaction R02570. No gene is listed for this step.
Step 6: Enzyme N6-(dihydrolipoyl)lysine <=> Enzyme N6-(lipoyl)lysine. Reaction R07618 (lpd), as in step 4 of module M00307.
Step 7: Succinyl-CoA <=> Succinate. Reaction R00405 or R00432 or R00727 or R10343. No gene is listed for this step.
Step 8: Succinate <=> Fumarate. Quinone + Succinate <=> Hydroquinone + Fumarate (R02164, EC 1.3.5.1). Catalysed by succinate dehydrogenase flavoprotein subunit: sdhA (P9301_12651).
Step 9: Fumarate <=> (S)-Malate. (S)-Malate <=> Fumarate + H2O (R01082, EC 4.2.1.2). Catalysed by fumarate hydratase, class II: fumC (P9301_16561).
Step 10: (S)-Malate => Oxaloacetate. (S)-Malate + Quinone <=> Oxaloacetate + Hydroquinone (R00361, EC 1.1.5.4). Catalysed by malate dehydrogenase (quinone): mqo (P9301_04391).

Modules complete in this genome
Citrate cycle, first carbon oxidation, oxaloacetate => 2-oxoglutarate (M00010)
Pyruvate oxidation, pyruvate => acetyl-CoA (M00307)
